Reactions with no subsystem in an organism or community that the file does not name (part 2 of 2)
Subsystem of GCA_014931415.1 (dienerlab/2026_strain_course), a genome-scale metabolic model of an organism or community that the file does not name. It holds 320 reactions and 151 genes.

142. Cellobiose transport via proton symport
   H+ [extracellular space] + CELB [extracellular space] ⇌ H+ [cytosol] + CELB [cytosol]
   Genes: CP063121_1_1559

143. NADP transporter
   NADP [cytosol] ⇌ NADP [extracellular space]
   Genes: CP063121_1_1286 or CP063121_1_1287

144. NAD transport, nuclear through pores
   NAD [extracellular space] ⇌ NAD [cytosol]
   Genes: CP063121_1_834

145. NADH-Ubiquinone Oxidoreductase (Na+ translocating)
   H+ [cytosol] + NADH [cytosol] + 2 Na+ [cytosol] + Ubiquinone-8 [cytosol] → NAD [cytosol] + 2 Na+ [extracellular space] + Ubiquinol-8 [cytosol]
   Genes: CP063121_1_101 or CP063121_1_1245 or CP063121_1_1254 or CP063121_1_1298 or CP063121_1_135 or CP063121_1_152 or CP063121_1_153 or CP063121_1_1599 or CP063121_1_1673 or CP063121_1_1676 or CP063121_1_31 or CP063121_1_310 or CP063121_1_311 or CP063121_1_506 or CP063121_1_640

146. 4-Aminobutyrate transport via ABC system
   H2O [cytosol] + ATP [cytosol] + GABA [extracellular space] → Phosphate [cytosol] + H+ [cytosol] + ADP [cytosol] + GABA [cytosol]
   Genes: CP063121_1_1608 or CP063121_1_1646 or CP063121_1_1730 or CP063121_1_581

147. D-mannose transport via ABC system
   H2O [cytosol] + ATP [cytosol] + D-Mannose [extracellular space] → Phosphate [cytosol] + H+ [cytosol] + ADP [cytosol] + D-Mannose [cytosol]
   Genes: CP063121_1_1229 or CP063121_1_1597 or CP063121_1_1608 or CP063121_1_1610 or CP063121_1_714 or CP063121_1_715

148. D-mannose transport in via proton symport
   H+ [extracellular space] + D-Mannose [extracellular space] ⇌ H+ [cytosol] + D-Mannose [cytosol]

149. D-mannitol transport via ABC system
   H2O [cytosol] + ATP [cytosol] + D-Mannitol [extracellular space] → Phosphate [cytosol] + H+ [cytosol] + ADP [cytosol] + D-Mannitol [cytosol]
   Genes: CP063121_1_1229

150. Deoxycholate transporter
   H+ [cytosol] + Deoxycholate [cytosol] ⇌ H+ [extracellular space] + Deoxycholate [extracellular space]
   Genes: CP063121_1_1673 or CP063121_1_315 or CP063121_1_316 or CP063121_1_893

151. H2Ot5
   H2O [extracellular space] ⇌ H2O [cytosol]

152. Ammonia transport via diffusion
   NH3 [extracellular space] ⇌ NH3 [cytosol]

153. CO2 transporter via diffusion
   CO2 [extracellular space] ⇌ CO2 [cytosol]

154. O2 transport via diffusion
   O2 [extracellular space] ⇌ O2 [cytosol]

155. 5-Methylthio-D-ribose transport in/out via proton symport
   H+ [extracellular space] + 5-Methylthio-D-ribose [extracellular space] ⇌ H+ [cytosol] + 5-Methylthio-D-ribose [cytosol]

156. propionate transp or t in via proton symp or t, EC 2.A.20.-.-
   H+ [extracellular space] + Propionate [extracellular space] ⇌ H+ [cytosol] + Propionate [cytosol]

157. Urea transport via facilitate diffusion
   Urea [extracellular space] ⇌ Urea [cytosol]

158. (R)-Propane-1,2-diol transport via diffusion (extracellular to periplasm)
   (R)-1,2-Propanediol [cytosol] ⇌ (R)-1,2-Propanediol [extracellular space]

159. (S)-Propane-1,2-diol transport via diffusion (extracellular to periplasm)
   1,2-Propanediol [cytosol] ⇌ 1,2-Propanediol [extracellular space]

160. Cyanide transport via diffusion (extracellular to periplasm)
   HCN [cytosol] ⇌ HCN [extracellular space]

161. Dimethyl sulfoxide transport via diffusion (extracellular to periplasm)
   DMSO [cytosol] ⇌ DMSO [extracellular space]

162. Dimethyl sulfide transport via diffusion (extracellular to periplasm)
   Methyl sulfide [cytosol] ⇌ Methyl sulfide [extracellular space]

163. ethanol transport via diffusion (extracellular to periplasm)
   Ethanol [cytosol] ⇌ Ethanol [extracellular space]

164. hydrogen peroxide transport via diffusion (external)
   H2O2 [cytosol] ⇌ H2O2 [extracellular space]

165. h2s transport (periplasm)
   H+ [cytosol] + H2S [cytosol] ⇌ H+ [extracellular space] + H2S [extracellular space]

166. hydrogen transport via diffusion (extracellular to periplasm)
   H2 [cytosol] ⇌ H2 [extracellular space]

167. Indole transport via diffusion (extracellular to periplasm)
   indol [cytosol] ⇌ indol [extracellular space]

168. molybdate transport via diffusion (extracellular to periplasm)
   Molybdate [cytosol] ⇌ Molybdate [extracellular space]

169. nitrious oxide transport via diffusion (extracellular to periplasm)
   Nitrous oxide [cytosol] ⇌ Nitrous oxide [extracellular space]

170. nitric oxide transport via diffusion (extracellular to periplasm)
   NO [cytosol] ⇌ NO [extracellular space]

171. propanal transport via diffusion (extracellular to periplasm)
   Propanal [cytosol] ⇌ Propanal [extracellular space]

172. Trimethylamine N-oxide transport via diffusion (extracellular to periplasm)
   (CH3)3NO [cytosol] ⇌ (CH3)3NO [extracellular space]

173. Methanethiol Transport
   MTTL [extracellular space] ⇌ MTTL [cytosol]

174. Methane Transport
   Methane [extracellular space] ⇌ Methane [cytosol]

175. CO transporter via diffusion
   H+ [extracellular space] + CO [cytosol] ⇌ H+ [cytosol] + CO [extracellular space]

176. Methanol diffusion
   Methanol [extracellular space] ⇌ Methanol [cytosol]

177. methanol:NAD+ oxidoreductase, EC 1.1.1.244
   NAD + Methanol ⇌ H+ + NADH + Formaldehyde  (cytosol)

178. formaldehyde transport via diffusion (extracellular to periplasm)
   Formaldehyde [cytosol] ⇌ Formaldehyde [extracellular space]

179. Nitrogen exchange, diffusion
   N2 [extracellular space] ⇌ N2 [cytosol]

180. Ex16
   hn [extracellular space] ⇌ hn [cytosol]

181. TrnRxn_cpd03662
   n-Butanol [cytosol] ⇌ n-Butanol [extracellular space]

182. Acetone diffusion
   Acetone [cytosol] ⇌ Acetone [extracellular space]

183. rxn90023_c0
   1,3-Propanediol [cytosol] ⇌ 1,3-Propanediol [extracellular space]

184. skatole diffusion
   Skatole [extracellular space] ⇌ Skatole [cytosol]

185. dTTP:alpha-D-glucose-1-phosphate thymidylyltransferase, EC 2.7.7.24
   Glucose-1-phosphate + TTP ⇌ PPi + dTDPglucose  (cytosol)

186. D-Ornithine:oxygen oxidoreductase (deaminating), EC 1.4.3.3, 1.4.3.19
   H2O + O2 + D-Ornithine → NH3 + H2O2 + 2-Oxo-5-aminovalerate  (cytosol)

187. nonpolar-amino-acid-transporting ATPase, EC 3.6.3.22
   H2O [cytosol] + ATP [cytosol] + L-Leucine [extracellular space] → Phosphate [cytosol] + H+ [cytosol] + ADP [cytosol] + L-Leucine [cytosol]

188. Branched chain amino acid:H+ symporter (Leucine)
   H+ [extracellular space] + L-Leucine [extracellular space] ⇌ H+ [cytosol] + L-Leucine [cytosol]

189. Transport of thymidine, extracellular
   H+ [extracellular space] + Thymidine [extracellular space] ⇌ H+ [cytosol] + Thymidine [cytosol]

190. Riboflavin permease
   Riboflavin [extracellular space] ⇌ Riboflavin [cytosol]

191. b-ketoacyl synthetase (Iso-C17:0)
   17 H+ + 12 NADPH + 6 Malonyl-CoA + Isovaleryl-CoA → 5 H2O + 6 CO2 + 12 NADP + 7 CoA + fa11  (cytosol)

192. b-ketoacyl synthetase (Anteiso-C17:0)
   17 H+ + 12 NADPH + 6 Malonyl-CoA + 2-Methylbutyryl-CoA → 5 H2O + 6 CO2 + 12 NADP + 7 CoA + fa12  (cytosol)

193. INSt2r
   H+ [extracellular space] + Inosine [extracellular space] ⇌ H+ [cytosol] + Inosine [cytosol]

194. ATP:inosine 5'-phosphotransferase, EC 2.7.1.73
   ATP + Inosine → H+ + ADP + IMP  (cytosol)

195. ADNt2r
   H+ [extracellular space] + Adenosine [extracellular space] ⇌ H+ [cytosol] + Adenosine [cytosol]

196. nitrite transport in via proton symport, reversible
   Nitrite [extracellular space] + H+ [extracellular space] ⇌ H+ [cytosol] + Nitrite [cytosol]

197. Fatty acid (dodecanoate) transport via facilitated irreversible diffusion (extracellular to periplasm)
   ddca [cytosol] ⇌ ddca [extracellular space]

198. LPS heptose kinase I (LPS core synthesis)
   ATP + heptosyl-heptosyl-kdo2-lipidA → H+ + ADP + phospho-heptosyl-heptosyl-kdo2-lipidA  (cytosol)

199. heptosyltransferase III (LPS core synthesis)
   ADP-L-glycero-D-manno-heptose + phospho-heptosyl-heptosyl-kdo2-lipidA ⇌ ADP + heptosyl-phospho-heptosyl-heptosyl-kdo2-lipidA  (cytosol)

200. LPS heptose kinase II (LPS core synthesis)
   ATP + heptosyl-phospho-heptosyl-heptosyl-kdo2-lipidA → H+ + ADP + phospho-heptosyl-phospho-heptosyl-heptosyl-kdo2-lipidA  (cytosol)

201. 3-deoxy-D-manno-octulosonic acid transferase III (LPS core biosynthesis)
   CMP-KDO + phospho-heptosyl-phospho-heptosyl-heptosyl-kdo2-lipidA → H+ + CMP + kdo-phospho-heptosyl-phospho-heptosyl-heptosyl-kdo2-lipidA  (cytosol)

202. rhamnosyltransferase I (LPS core biosynthesis)
   4 H+ + kdo-phospho-heptosyl-phospho-heptosyl-heptosyl-kdo2-lipidA + dTDP-rhamnose → dTDP + inner core oligosaccharide lipid A  (cytosol)

203. glucosyltransferase I (LPS core synthesis)
   UDP-glucose + inner core oligosaccharide lipid A → 4 H+ + UDP + glucosyl-inner core oligosaccharide lipid A  (cytosol)

204. galactosyltransferase I (LPS core synthesis)
   UDP-glucose + glucosyl-inner core oligosaccharide lipid A ⇌ UDP + galactosyl-glucosyl-inner core oligosaccharide lipid A  (cytosol)

205. glucosyltransferase II (LPS core synthesis)
   UDP-glucose + galactosyl-glucosyl-inner core oligosaccharide lipid A ⇌ UDP + glucosyl-galactosyl-glucosyl-inner core oligosaccharide lipid A  (cytosol)

206. glucosyltransferase III (LPS core synthesis)
   UDP-glucose + glucosyl-galactosyl-glucosyl-inner core oligosaccharide lipid A ⇌ UDP + glucosyl-glucosyl-galactosyl-glucosyl-inner core oligosaccharide lipid A  (cytosol)

207. heptosyltransferase IV (LPS core synthesis)
   ADP-L-glycero-D-manno-heptose + glucosyl-glucosyl-galactosyl-glucosyl-inner core oligosaccharide lipid A ⇌ ADP + core oligosaccharide lipid A  (cytosol)

208. heptosyltransferase I (LPS core synthesis), EC 2.4.-.-
   ADP-L-glycero-D-manno-heptose + kdo2-lipid a → ADP + heptosyl-kdo2-lipidA  (cytosol)

209. magnesium (Mg+2) transport in/out via proton antiport (periplasm)
   2 H+ [cytosol] + Mg [extracellular space] ⇌ 2 H+ [extracellular space] + Mg [cytosol]

210. Transport of nicotinamide mononucleotide, extracellular
   H+ [extracellular space] + Nicotinamide ribonucleotide [extracellular space] ⇌ H+ [cytosol] + Nicotinamide ribonucleotide [cytosol]

211. S-adenosylmethionine permease SAM3
   H+ [extracellular space] + S-Adenosyl-L-methionine [extracellular space] ⇌ H+ [cytosol] + S-Adenosyl-L-methionine [cytosol]

212. S-adenosylmethione:2-demthylmenaquinole methyltransferase (menaquinone 8), EC 2.1.1.163
   S-Adenosyl-L-methionine + 2-Demethylmenaquinol 8 → H+ + S-Adenosyl-homocysteine + Menaquinol 8  (cytosol)

213. cytidine transport in via sodium symport
   Na+ [extracellular space] + Cytidine [extracellular space] ⇌ Cytidine [cytosol] + Na+ [cytosol]

214. Pyridoxal transport
   Pyridoxal [extracellular space] ⇌ Pyridoxal [cytosol]

215. dTDP-6-deoxy-L-mannose:NADP+ 4-oxidoreductase (3,5-epimerizing), EC 1.1.1.-
   NADP + dTDP-rhamnose ⇌ H+ + NADPH + dTDP-4-oxo-6-deoxy-D-glucose  (cytosol)

216. folate ABC transporter
   H2O [cytosol] + ATP [cytosol] + Folate [extracellular space] → Phosphate [cytosol] + H+ [cytosol] + ADP [cytosol] + Folate [cytosol]

217. Biotin ABC transporter
   H2O [cytosol] + ATP [cytosol] + BIOT [extracellular space] → Phosphate [cytosol] + H+ [cytosol] + ADP [cytosol] + BIOT [cytosol]

218. sulfate transport exchange via proton symport
   H+ [extracellular space] + Sulfite [extracellular space] ⇌ H+ [cytosol] + Sulfite [cytosol]

219. 3beta-hydroxycholanate 3-dehydrogenase (NAD+) forming isoLCA, EC 1.1.1.391
   NAD + Isolithocholate ⇌ H+ + NADH + 3-Oxo-5beta-cholanate  (cytosol)

220. mannitol transport via PEP:Pyr PTS
   Phosphoenolpyruvate [cytosol] + D-Mannitol [extracellular space] → Pyruvate [cytosol] + D-mannitol-1-phosphate [cytosol]

221. D-Mannitol-1-phosphate:NAD+ 5-oxidoreductase, EC 1.1.1.140
   NAD + D-mannitol-1-phosphate ⇌ H+ + NADH + 6-O-phosphonato-beta-D-fructofuranose  (cytosol)

222. rxn11334
   H+ [extracellular space] + Nicotinamide [extracellular space] ⇌ H+ [cytosol] + Nicotinamide [cytosol]

223. Propane-1,2-diol:NAD+ 1-oxidoreductase, EC 1.1.1.21
   NADP + (R)-1,2-Propanediol ⇌ H+ + NADPH + D-Lactaldehyde  (cytosol)

224. (R)-Lactaldehyde:NAD+ oxidoreductase, EC 1.1.1.21
   NAD + D-Lactaldehyde ⇌ H+ + NADH + 2-Oxopropanal  (cytosol)

225. Lactaldehyde:NAD+ 1-oxidoreductase, EC 1.1.1.21
   NAD + Lactaldehyde ⇌ H+ + NADH + 2-Oxopropanal  (cytosol)

226. 3-(indol-3-yl)pyruvate carboxy-lyase [(2-indol-3-yl)acetaldehyde-forming], EC 4.1.1.43
   H+ + Indolepyruvate → CO2 + Indoleacetaldehyde  (cytosol)

227. Propane-1,2-diol:NAD+ 1-oxidoreductase, EC 1.1.1.21
   NADP + 1,2-Propanediol ⇌ H+ + NADPH + Lactaldehyde  (cytosol)

228. TRANS-RXNAVI-26716.ce
   GTP [cytosol] + H+ [extracellular space] → H+ [cytosol] + GTP [extracellular space]

229. Ethanol:NADP+ oxidoreductase, EC 1.1.1.2
   NADP + Ethanol ⇌ H+ + NADPH + Acetaldehyde  (cytosol)

230. acetaldehyde transport via diffusion (extracellular to periplasm)
   Acetaldehyde [cytosol] ⇌ Acetaldehyde [extracellular space]

231. 5-Dehydro-4-deoxy-D-glucarate hydro-lyase (decarboxylating), EC 4.2.1.41
   H+ + 5-Dehydro-4-deoxy-D-glucarate → H2O + CO2 + 2,5-Dioxopentanoate  (cytosol)

232. ATP:4-amino-5-hydroxymethyl-2-methylpyrimidine 5-phosphotransferase, EC 2.7.1.49
   ATP + Toxopyrimidine → H+ + ADP + 4-Amino-5-phosphomethyl-2-methylpyrimidine  (cytosol)

233. Homoisocitrate hydro-lyase, EC 4.2.1.114
   Homoisocitrate ⇌ H2O + cis-Homoaconitate  (cytosol)

234. 2-Hydroxybutane-1,2,4-tricarboxylate hydro-lyase, EC 4.2.1.114
   Homocitrate ⇌ H2O + cis-Homoaconitate  (cytosol)

235. (1R,2S)-1-hydroxybutane-1,2,4-tricarboxylate:NAD+ oxidoreductase (decarboxylating), EC 1.1.1.87, 1.1.1.286
   NAD + Homoisocitrate ⇌ H+ + NADH + Oxaloglutarate  (cytosol)

236. NADH dehydrogenase (ubiquinone-8 & 3 protons) (periplasm), EC 7.1.1.2
   5 H+ [cytosol] + NADH [cytosol] + Ubiquinone-8 [cytosol] ⇌ NAD [cytosol] + 4 H+ [extracellular space] + Ubiquinol-8 [cytosol]

237. galactitol:NAD+ 1-oxidoreductase, EC 1.1.1.21
   H+ + NADH + alpha-D-Galactose ⇌ NAD + Dulcose  (cytosol)

238. Galactitol:NAD+ 2-oxidoreductase, EC 1.1.1.16
   NAD + Dulcose ⇌ H+ + NADH + D-Tagatose  (cytosol)

239. D-lactate transport via proton symport (periplasm)
   H+ [extracellular space] + D-Lactate [extracellular space] ⇌ H+ [cytosol] + D-Lactate [cytosol]

240. N acetylgalactosamine via PTS
   H+ [cytosol] + Phosphoenolpyruvate [cytosol] + N-Acetyl-D-chondrosamine [extracellular space] → Pyruvate [cytosol] + N-Acetyl-D-galactosamine 6-phosphate [cytosol]

241. D-sorbitol transport in via proton symport
   H+ [extracellular space] + Sorbitol [extracellular space] ⇌ H+ [cytosol] + Sorbitol [cytosol]

242. D-Glucitol:NAD+ 2-oxidoreductase, EC 1.1.1.14
   NAD + Sorbitol ⇌ H+ + NADH + D-Fructose  (cytosol)

243. D-fructose transport in via proton symport
   H+ [extracellular space] + D-Fructose [extracellular space] ⇌ H+ [cytosol] + D-Fructose [cytosol]

244. Xylitol transport via proton symport
   H+ [extracellular space] + Xylitol [extracellular space] ⇌ H+ [cytosol] + Xylitol [cytosol]

245. Adonitol transport in via proton symport
   H+ [extracellular space] + Ribitol [extracellular space] ⇌ H+ [cytosol] + Ribitol [cytosol]

246. Ribitol:NAD+ 2-oxidoreductase, EC 1.1.1.56
   NAD + Ribitol ⇌ H+ + NADH + D-Ribulose  (cytosol)

247. ATP:D-ribulose 5-phosphotransferase, EC 2.7.1.16
   ATP + D-Ribulose → H+ + ADP + D-Ribulose5-phosphate  (cytosol)

248. Xanthosine transport via proton symport
   H+ [extracellular space] + Xanthosine [extracellular space] ⇌ H+ [cytosol] + Xanthosine [cytosol]

249. Z-farnesyl diphosphate synthase, EC 2.5.1.68
   H+ + Isopentenyldiphosphate + Geranyldiphosphate → PPi + (2Z,6E)-Farnesyl diphosphate  (cytosol)

250. chenodeoxycholate dehydrogenase chenodeoxycholate dehydrogenase, EC 1.1.1.159
   NAD + Chenodiol → H+ + NADH + (3alpha,5beta)-3-hydroxy-7-oxocholan-24-oate  (cytosol)

251. N-acetyl-D-glucosamine 2-epimerase, EC 5.1.3.8
   N-Acetyl-D-glucosamine ⇌ N-Acetyl-D-mannosamine  (cytosol)

252. L-lactate reversible transport via proton symport
   H+ [extracellular space] + L-Lactate [extracellular space] ⇌ H+ [cytosol] + L-Lactate [cytosol]

253. Myo-inositol transporter 1
   H+ [extracellular space] + L-Inositol [extracellular space] ⇌ H+ [cytosol] + L-Inositol [cytosol]

254. Heme transport via ABC system
   H2O [cytosol] + ATP [cytosol] + Heme [extracellular space] → Phosphate [cytosol] + H+ [cytosol] + ADP [cytosol] + Heme [cytosol]
   Genes: CP063121_1_1594 or CP063121_1_571

255. heme-transporting ATPase, EC 3.6.3.41
   H2O [cytosol] + ATP [cytosol] + Heme [cytosol] → Phosphate [cytosol] + H+ [cytosol] + ADP [cytosol] + Heme [extracellular space]
   Genes: CP063121_1_1594 or CP063121_1_571

256. zinc transport via ABC system, EC 3.A.1.15.-, 7.2.2.s
   H2O [cytosol] + ATP [cytosol] + Zn2+ [extracellular space] → Phosphate [cytosol] + H+ [cytosol] + ADP [cytosol] + Zn2+ [cytosol]
   Genes: CP063121_1_1380 or CP063121_1_927

257. Zn2+-exporting ATPase, EC 3.6.3.5, 7.2.2.j
   H2O [cytosol] + ATP [cytosol] + Zn2+ [cytosol] → Phosphate [cytosol] + H+ [cytosol] + ADP [cytosol] + Zn2+ [extracellular space]
   Genes: CP063121_1_1380 or CP063121_1_927

258. zinc (Zn+2) transport out via proton antiport (periplasm)
   Zn2+ [cytosol] + 2 H+ [extracellular space] ⇌ 2 H+ [cytosol] + Zn2+ [extracellular space]
   Genes: CP063121_1_893

259. ATP phosphohydrolase (polar-amino-acid-importing), EC 3.6.3.21
   H2O [cytosol] + ATP [cytosol] + L-Lysine [extracellular space] → Phosphate [cytosol] + H+ [cytosol] + ADP [cytosol] + L-Lysine [cytosol]
   Genes: CP063121_1_1088 or CP063121_1_683

260. L-lysine transport out via proton antiport reversible
   L-Lysine [cytosol] + H+ [extracellular space] → H+ [cytosol] + L-Lysine [extracellular space]
   Genes: CP063121_1_1298 or CP063121_1_1307

261. Lysine transporter
   L-Lysine [extracellular space] + H+ [extracellular space] ⇌ H+ [cytosol] + L-Lysine [cytosol]
   Genes: CP063121_1_1298 or CP063121_1_1307

262. ATP phosphohydrolase (polar-amino-acid-importing), EC 3.6.3.21, 3.A.1.3.-
   H2O [cytosol] + ATP [cytosol] + L-Arginine [extracellular space] → Phosphate [cytosol] + H+ [cytosol] + ADP [cytosol] + L-Arginine [cytosol]
   Genes: CP063121_1_1088 or CP063121_1_683

263. Arginine symporter
   L-Arginine [extracellular space] + H+ [extracellular space] ⇌ H+ [cytosol] + L-Arginine [cytosol]
   Genes: CP063121_1_540

264. L-arginine transport out via proton antiport (cytoplasm to periplasm)
   L-Arginine [cytosol] + H+ [extracellular space] → H+ [cytosol] + L-Arginine [extracellular space]
   Genes: CP063121_1_540

265. ATP phosphohydrolase (polar-amino-acid-importing), EC 3.6.3.21, 7.4.2.1
   H2O [cytosol] + ATP [cytosol] + L-Glutamine [extracellular space] → Phosphate [cytosol] + H+ [cytosol] + ADP [cytosol] + L-Glutamine [cytosol]
   Genes: CP063121_1_1088 or CP063121_1_592 or CP063121_1_683

266. Na+ Glutamine symporter
   L-Glutamine [extracellular space] + Na+ [extracellular space] ⇌ L-Glutamine [cytosol] + Na+ [cytosol]
   Genes: CP063121_1_1254 or CP063121_1_135 or CP063121_1_306

267. L-glutamine reversible transport via proton symport
   L-Glutamine [extracellular space] + H+ [extracellular space] ⇌ H+ [cytosol] + L-Glutamine [cytosol]
   Genes: CP063121_1_1254 or CP063121_1_135 or CP063121_1_306

268. L-glutamine transport in via proton antiport (vacuolar)
   L-Glutamine [cytosol] + H+ [extracellular space] → H+ [cytosol] + L-Glutamine [extracellular space]
   Genes: CP063121_1_1254 or CP063121_1_135 or CP063121_1_306

269. ornithine transport via ABC system, EC 3.6.3.21
   H2O [cytosol] + ATP [cytosol] + Ornithine [extracellular space] → Phosphate [cytosol] + H+ [cytosol] + ADP [cytosol] + Ornithine [cytosol]
   Genes: CP063121_1_1088 or CP063121_1_683

270. Arginine permease
   Ornithine [extracellular space] + H+ [extracellular space] ⇌ H+ [cytosol] + Ornithine [cytosol]

271. ornithine mitochondrial transport via proton antiport
   Ornithine [cytosol] + H+ [extracellular space] → H+ [cytosol] + Ornithine [extracellular space]

272. monosaccharide-transporting ATPase, EC 3.6.3.17
   H2O [cytosol] + ATP [cytosol] + D-Ribose [extracellular space] → Phosphate [cytosol] + H+ [cytosol] + ADP [cytosol] + D-Ribose [cytosol]
   Genes: CP063121_1_1000

273. D-ribose transport out via ABC system, EC 3.A.1.2.-
   H2O [cytosol] + ATP [cytosol] + D-Ribose [cytosol] → Phosphate [cytosol] + H+ [cytosol] + ADP [cytosol] + D-Ribose [extracellular space]
   Genes: CP063121_1_1000

274. putrescine transport via ABC system, EC 3.6.3.31
   H2O [cytosol] + ATP [cytosol] + Putrescine [extracellular space] → Phosphate [cytosol] + H+ [cytosol] + ADP [cytosol] + Putrescine [cytosol]
   Genes: CP063121_1_1229 or CP063121_1_1608 or CP063121_1_1646 or CP063121_1_1647 or CP063121_1_1648 or CP063121_1_1649 or CP063121_1_1730 or CP063121_1_581 or CP063121_1_667

275. putrescine transport in via proton antiport, irreversible
   Putrescine [cytosol] + H+ [extracellular space] → H+ [cytosol] + Putrescine [extracellular space]
   Genes: CP063121_1_540

276. Transport of putrescine, extracellular
   Putrescine [extracellular space] + H+ [extracellular space] → H+ [cytosol] + Putrescine [cytosol]
   Genes: CP063121_1_540

277. ATP phosphohydrolase (polar-amino-acid-importing), EC 3.6.3.21
   H2O [cytosol] + ATP [cytosol] + L-Histidine [extracellular space] → Phosphate [cytosol] + H+ [cytosol] + ADP [cytosol] + L-Histidine [cytosol]

278. HISt2
   L-Histidine [extracellular space] + H+ [extracellular space] ⇌ H+ [cytosol] + L-Histidine [cytosol]
   Genes: CP063121_1_965

279. L-histidine transport in via proton antiport (vacuolar)
   L-Histidine [cytosol] + H+ [extracellular space] → H+ [cytosol] + L-Histidine [extracellular space]
   Genes: CP063121_1_965

280. Cobalt-ABC transport
   H2O [cytosol] + ATP [cytosol] + Co2+ [extracellular space] → Phosphate [cytosol] + H+ [cytosol] + ADP [cytosol] + Co2+ [cytosol]
   Genes: CP063121_1_1189 or CP063121_1_927

281. Cobalt (Co+2) ABC transporter (periplasm)
   H2O [cytosol] + ATP [cytosol] + Co2+ [cytosol] → Phosphate [cytosol] + H+ [cytosol] + ADP [cytosol] + Co2+ [extracellular space]
   Genes: CP063121_1_1189 or CP063121_1_927

282. cobalt (Co+2) transport out via proton antiport (periplasm)
   Co2+ [cytosol] + 2 H+ [extracellular space] ⇌ 2 H+ [cytosol] + Co2+ [extracellular space]
   Genes: CP063121_1_63

283. ATP phosphohydrolase (polar-amino-acid-importing), EC 3.6.3.21
   H2O [cytosol] + ATP [cytosol] + L-Threonine [extracellular space] → Phosphate [cytosol] + H+ [cytosol] + ADP [cytosol] + L-Threonine [cytosol]
   Genes: CP063121_1_1088 or CP063121_1_592 or CP063121_1_683

284. THRt2
   L-Threonine [extracellular space] + H+ [extracellular space] ⇌ H+ [cytosol] + L-Threonine [cytosol]
   Genes: CP063121_1_850

285. L-threonine efflux transport via proton antiport (periplasm)
   L-Threonine [cytosol] + H+ [extracellular space] → H+ [cytosol] + L-Threonine [extracellular space]
   Genes: CP063121_1_850

286. L-threonine  via sodium symport (periplasm)
   L-Threonine [extracellular space] + Na+ [extracellular space] ⇌ L-Threonine [cytosol] + Na+ [cytosol]
   Genes: CP063121_1_850

287. transport of l-threonine [cytosol-extraorganism](secondary antiport)
   L-Threonine [cytosol] + H+ [extracellular space] ⇌ H+ [cytosol] + L-Threonine [periplasm]
   Genes: CP063121_1_850

288. L-Threonine:NAD+ oxidoreductase, EC 1.1.1.103
   NAD + L-Threonine → H+ + NADH + L-2-Amino-acetoacetate  (cytosol)

289. L-2-amino-3-oxobutanoate decarboxylation (spontaneous)
   H+ + L-2-Amino-acetoacetate → CO2 + Aminoacetone  (cytosol)

290. L-arabinose transport via ABC system
   H2O [cytosol] + ATP [cytosol] + L-Arabinose [extracellular space] → Phosphate [cytosol] + H+ [cytosol] + ADP [cytosol] + L-Arabinose [cytosol]
   Genes: CP063121_1_1000 or CP063121_1_1229 or CP063121_1_1608 or CP063121_1_581

291. L-arabinose transport via proton symport
   L-Arabinose [extracellular space] + H+ [extracellular space] ⇌ H+ [cytosol] + L-Arabinose [cytosol]
   Genes: CP063121_1_1222 or CP063121_1_1559 or CP063121_1_570

292. L-arabinose transport via proton antiport (periplasm)
   L-Arabinose [cytosol] + H+ [extracellular space] → H+ [cytosol] + L-Arabinose [extracellular space]
   Genes: CP063121_1_1222 or CP063121_1_1559 or CP063121_1_570

293. nickel transport via ABC system, EC 3.6.3.24, 7.2.2.i
   H2O [cytosol] + ATP [cytosol] + Ni2+ [extracellular space] → Phosphate [cytosol] + H+ [cytosol] + ADP [cytosol] + Ni2+ [cytosol]
   Genes: CP063121_1_1189 or CP063121_1_1323 or CP063121_1_1325 or CP063121_1_1327 or CP063121_1_927

294. Nickle (Ni+2) ABC transporter (periplasm)
   H2O [cytosol] + ATP [cytosol] + Ni2+ [cytosol] → Phosphate [cytosol] + H+ [cytosol] + ADP [cytosol] + Ni2+ [extracellular space]
   Genes: CP063121_1_1189 or CP063121_1_1323 or CP063121_1_1325 or CP063121_1_1327 or CP063121_1_927

295. nickle (Ni+2) transport out via proton antiport (periplasm)
   Ni2+ [cytosol] + 2 H+ [extracellular space] ⇌ 2 H+ [cytosol] + Ni2+ [extracellular space]

296. nonpolar-amino-acid-transporting ATPase, EC 3.6.3.22
   H2O [cytosol] + ATP [cytosol] + L-Methionine [extracellular space] → Phosphate [cytosol] + H+ [cytosol] + ADP [cytosol] + L-Methionine [cytosol]
   Genes: CP063121_1_725 or CP063121_1_727

297. L-methionine transport out via proton antiport
   L-Methionine [cytosol] + H+ [extracellular space] → H+ [cytosol] + L-Methionine [extracellular space]
   Genes: CP063121_1_535

298. L-methionine reversible transport via proton symport
   H+ [extracellular space] + L-Methionine [extracellular space] ⇌ H+ [cytosol] + L-Methionine [cytosol]
   Genes: CP063121_1_535

299. ATP phosphohydrolase (polar-amino-acid-importing), EC 3.6.3.21
   H2O [cytosol] + ATP [cytosol] + L-Cysteine [extracellular space] → Phosphate [cytosol] + H+ [cytosol] + ADP [cytosol] + L-Cysteine [cytosol]
   Genes: CP063121_1_1132 or CP063121_1_1133 or CP063121_1_1526 or CP063121_1_454 or CP063121_1_592 or CP063121_1_683

300. L-cysteine export via ABC system (cytoplasm to periplasm)
   H2O [cytosol] + ATP [cytosol] + L-Cysteine [cytosol] → Phosphate [cytosol] + H+ [cytosol] + ADP [cytosol] + L-Cysteine [extracellular space]
   Genes: CP063121_1_1132 or CP063121_1_1133 or CP063121_1_1526 or CP063121_1_454 or CP063121_1_592 or CP063121_1_683

301. L-cysteine reversible transport via proton symport
   H+ [extracellular space] + L-Cysteine [extracellular space] ⇌ H+ [cytosol] + L-Cysteine [cytosol]
   Genes: CP063121_1_1255 or CP063121_1_315 or CP063121_1_316 or CP063121_1_687 or CP063121_1_893

302. L-isoleucine transport in via sodium symport
   Na+ [extracellular space] + L-Isoleucine [extracellular space] ⇌ L-Isoleucine [cytosol] + Na+ [cytosol]
   Genes: CP063121_1_310

303. Branched chain amino acid:H+ symporter (Isoleucine)
   H+ [extracellular space] + L-Isoleucine [extracellular space] ⇌ H+ [cytosol] + L-Isoleucine [cytosol]
   Genes: CP063121_1_310

304. L-isoleucine transport in via proton antiport (vacuolar)
   L-Isoleucine [cytosol] + H+ [extracellular space] → H+ [cytosol] + L-Isoleucine [extracellular space]
   Genes: CP063121_1_310

305. L-asparagine transport in via proton symport
   H+ [extracellular space] + L-Asparagine [extracellular space] ⇌ H+ [cytosol] + L-Asparagine [cytosol]
   Genes: CP063121_1_1254 or CP063121_1_135 or CP063121_1_209 or CP063121_1_472

306. L-asparagine transport in via proton antiport (vacuolar)
   L-Asparagine [cytosol] + H+ [extracellular space] → H+ [cytosol] + L-Asparagine [extracellular space]
   Genes: CP063121_1_1254 or CP063121_1_135 or CP063121_1_209 or CP063121_1_472

307. L-asparagine transport via ABC system (periplasm), EC 3.6.3.21
   H2O [cytosol] + ATP [cytosol] + L-Asparagine [extracellular space] → Phosphate [cytosol] + H+ [cytosol] + ADP [cytosol] + L-Asparagine [cytosol]
   Genes: CP063121_1_1088 or CP063121_1_592 or CP063121_1_683

308. Cadmium-translocating P-type ATPase, EC 3.6.3.3, 3.6.3.46, 3.A.3.-.-
   H2O [cytosol] + ATP [cytosol] + Cd2+ [cytosol] → Phosphate [cytosol] + H+ [cytosol] + ADP [cytosol] + Cd2+ [extracellular space]
   Genes: CP063121_1_927

309. cadmium (Cd+2) transport out via proton antiport (periplasm)
   H+ [extracellular space] + Cd2+ [cytosol] ⇌ H+ [cytosol] + Cd2+ [extracellular space]
   Genes: CP063121_1_1631 or CP063121_1_893

310. cadmium transport in via ABC system
   H2O [cytosol] + ATP [cytosol] + Cd2+ [extracellular space] → Phosphate [cytosol] + H+ [cytosol] + ADP [cytosol] + Cd2+ [cytosol]
   Genes: CP063121_1_927

311. Copper-transporting ATPase, EC 3.6.3.-, 3.6.3.4, 3.A.3.-.-
   H2O [cytosol] + ATP [cytosol] + Cu2+ [cytosol] → Phosphate [cytosol] + H+ [cytosol] + ADP [cytosol] + Cu2+ [extracellular space]
   Genes: CP063121_1_927

312. copper transport out via proton antiport
   H+ [extracellular space] + Cu2+ [cytosol] ⇌ H+ [cytosol] + Cu2+ [extracellular space]
   Genes: CP063121_1_893

313. Copper transport via ABC system
   H2O [cytosol] + ATP [cytosol] + Cu2+ [extracellular space] → Phosphate [cytosol] + H+ [cytosol] + ADP [cytosol] + Cu2+ [cytosol]
   Genes: CP063121_1_927

314. formate transport in via proton symport
   H+ [extracellular space] + Formate [extracellular space] ⇌ H+ [cytosol] + Formate [cytosol]
   Genes: CP063121_1_1310 or CP063121_1_1311 or CP063121_1_1312 or CP063121_1_1316 or CP063121_1_1318 or CP063121_1_1322 or CP063121_1_274

315. formate transport out via proton antiport
   Formate [cytosol] + H+ [extracellular space] → H+ [cytosol] + Formate [extracellular space]
   Genes: CP063121_1_1310 or CP063121_1_1311 or CP063121_1_1312 or CP063121_1_1316 or CP063121_1_1318 or CP063121_1_1322 or CP063121_1_274

316. oxalate formate antiporter
   Formate [cytosol] + H+ [extracellular space] + Oxalate [extracellular space] ⇌ H+ [cytosol] + Oxalate [cytosol] + Formate [extracellular space]
   Genes: CP063121_1_1310 or CP063121_1_1311 or CP063121_1_1312 or CP063121_1_1316 or CP063121_1_1318 or CP063121_1_1322 or CP063121_1_274

317. melibiose transport in via symport
   H+ [extracellular space] + Melibiose [extracellular space] ⇌ H+ [cytosol] + Melibiose [cytosol]
   Genes: CP063121_1_1222

318. melibiose transport in via antiport (periplasm)
   Melibiose [cytosol] + H+ [extracellular space] → H+ [cytosol] + Melibiose [extracellular space]
   Genes: CP063121_1_1222

319. methylene tetrahydrofolate reductase (bifurcating)
   2 NAD + 5-Methyltetrahydrofolate + 2 Reducedferredoxin ⇌ 2 NADH + 5-10-Methylenetetrahydrofolate + 2 Oxidizedferredoxin  (cytosol)

320. carbon-monoxide,water:ferredoxin oxidoreductase, EC 1.2.7.4
   H2O + 2 Oxidizedferredoxin + CO ⇌ 3 H+ + CO2 + 2 Reducedferredoxin  (cytosol)